Arginine biosynthesis in an organism or community that the file does not name
Subsystem of caujManual5a (davinsaviro/21soilGEMs), a genome-scale metabolic model of an organism or community that the file does not name. It holds 21 reactions and 25 genes.

1. N2-Acetyl-L-ornithine amidohydrolase (R00669), EC 3.5.1.14, 3.5.1.16
   H2O + N-Acetylornithine ⇌ Acetate + L-Ornithine  (cytoplasm)
   Genes: Cau_ji_chr_4498
   Note: Included by getKEGGModelForOrganism (using HMMs)

2. N-acetyl-L-citrulline amidohydrolase (R09107), EC 3.5.1.16
   H2O + N-Acetyl-L-citrulline ⇌ Acetate + L-Citrulline  (cytoplasm)
   Genes: Cau_ji_chr_4498
   Note: Included by getKEGGModelForOrganism (using HMMs)

3. L-Arginine iminohydrolase (R00552), EC 3.5.3.6
   H2O + L-Arginine ⇌ Ammonia + L-Citrulline  (cytoplasm)
   Genes: Cau_ji_chr_0210
   Note: Included by getKEGGModelForOrganism (using HMMs)

4. Carbamoyl-phosphate:L-ornithine carbamoyltransferase (R01398), EC 2.1.3.3
   L-Ornithine + Carbamoyl phosphate ⇌ Orthophosphate + L-Citrulline  (cytoplasm)
   Genes: Cau_ji_chr_1637
   Note: Included by getKEGGModelForOrganism (using HMMs)

5. L-Citrulline:L-aspartate ligase (AMP-forming) (R01954), EC 6.3.4.5
   ATP + L-Aspartate + L-Citrulline ⇌ Diphosphate + AMP + N-(L-Arginino)succinate  (cytoplasm)
   Genes: Cau_ji_chr_0045
   Note: Included by getKEGGModelForOrganism (using HMMs)

6. 2-(Nomega-L-arginino)succinate arginine-lyase (fumarate-forming) (R01086), EC 4.3.2.1
   N-(L-Arginino)succinate ⇌ L-Arginine + Fumarate  (cytoplasm)
   Genes: Cau_ji_chr_1569
   Note: Included by getKEGGModelForOrganism (using HMMs)

7. N2-Acetyl-L-ornithine:L-glutamate N-acetyltransferase (R02282), EC 2.3.1.35
   L-Glutamate + N-Acetylornithine ⇌ L-Ornithine + N-Acetyl-L-glutamate  (cytoplasm)
   Genes: Cau_ji_chr_3537
   Note: Included by getKEGGModelForOrganism (using HMMs)

8. acetyl-CoA:L-glutamate N-acetyltransferase (R00259), EC 2.3.1.1
   Acetyl-CoA + L-Glutamate ⇌ CoA + N-Acetyl-L-glutamate  (cytoplasm)
   Genes: Cau_ji_chr_3537 or Cau_ji_chr_0346 or Cau_ji_chr_1569 or Cau_ji_chr_1572
   Note: Included by getKEGGModelForOrganism (using HMMs)

9. ATP:N-acetyl-L-glutamate 5-phosphotransferase (R02649), EC 2.7.2.8
   ATP + N-Acetyl-L-glutamate ⇌ ADP + N-Acetyl-L-glutamate 5-phosphate  (cytoplasm)
   Genes: Cau_ji_chr_0346
   Note: Included by getKEGGModelForOrganism (using HMMs)

10. N-acetyl-L-glutamate-5-semialdehyde:NADP+ 5-oxidoreductase (phosphrylating) (R03443), EC 1.2.1.38
   NADP+ + Orthophosphate + N-Acetyl-L-glutamate 5-semialdehyde ⇌ NADPH + H+ + N-Acetyl-L-glutamate 5-phosphate  (cytoplasm)
   Genes: Cau_ji_chr_1856
   Note: Included by getKEGGModelForOrganism (using HMMs)

11. Urea:carbon-dioxide ligase (ADP-forming) (R00774), EC 6.3.4.6
   ATP + Urea + HCO3- ⇌ ADP + Orthophosphate + Urea-1-carboxylate  (cytoplasm)
   Genes: Cau_ji_chr_1707 or Cau_ji_chr_1723 or Cau_ji_chr_2205
   Note: Included by getKEGGModelForOrganism (using HMMs)

12. urea-1-carboxylate amidohydrolase (R00005), EC 3.5.1.54
   H2O + Urea-1-carboxylate ⇌ 2 CO2 + 2 Ammonia  (cytoplasm)
   Genes: Cau_ji_chr_3001 or Cau_ji_chr_1027
   Note: Included by getKEGGModelForOrganism (using HMMs)

13. carbamoyl-phosphate:N2-acetyl-L-ornithine carbamoyltransferase (R07245), EC 2.1.3.9
   Carbamoyl phosphate + N-Acetylornithine ⇌ Orthophosphate + N-Acetyl-L-citrulline  (cytoplasm)
   Genes: Cau_ji_chr_1637
   Note: Included by getKEGGModelForOrganism (using HMMs)

14. L-glutamate:NAD+ oxidoreductase (deaminating) (R00243), EC 1.4.1.2, 1.4.1.3, 1.4.1.14
   H2O + NAD+ + L-Glutamate ⇌ NADH + Ammonia + 2-Oxoglutarate + H+  (cytoplasm)
   Genes: Cau_ji_chr_0019
   Note: Included by getKEGGModelForOrganism (using HMMs)

15. L-glutamate:NADP+ oxidoreductase (deaminating) (R00248), EC 1.4.1.3, 1.4.1.4, 1.4.1.13
   H2O + NADP+ + L-Glutamate ⇌ NADPH + Ammonia + 2-Oxoglutarate + H+  (cytoplasm)
   Genes: Cau_ji_chr_4507 or Cau_ji_chr_4508
   Note: Included by getKEGGModelForOrganism (using HMMs)

16. L-Alanine:2-oxoglutarate aminotransferase (R00258), EC 2.6.1.2
   2-Oxoglutarate + L-Alanine ⇌ Pyruvate + L-Glutamate  (cytoplasm)
   Genes: Cau_ji_chr_3032
   Note: Included by getKEGGModelForOrganism (using HMMs)

17. L-Glutamate:ammonia ligase (ADP-forming) (R00253), EC 6.3.1.2
   ATP + Ammonia + L-Glutamate ⇌ ADP + Orthophosphate + L-Glutamine  (cytoplasm)
   Genes: Cau_ji_chr_2547 or Cau_ji_chr_0857
   Note: Included by getKEGGModelForOrganism (using HMMs)

18. L-glutamine amidohydrolase (R00256), EC 1.4.1.13, 1.4.1.14, 1.4.7.1, 3.5.1.2
   H2O + L-Glutamine ⇌ Ammonia + L-Glutamate  (cytoplasm)
   Genes: Cau_ji_chr_0339 or Cau_ji_chr_0548 or Cau_ji_chr_3438 or Cau_ji_chr_1368
   Note: Included by getKEGGModelForOrganism (using HMMs)

19. L-Aspartate:2-oxoglutarate aminotransferase (R00355), EC 2.6.1.1
   2-Oxoglutarate + L-Aspartate ⇌ L-Glutamate + Oxaloacetate  (cytoplasm)
   Genes: Cau_ji_chr_3032
   Note: Included by getKEGGModelForOrganism (using HMMs)

20. N2-Acetyl-L-ornithine:2-oxoglutarate aminotransferase (R02283), EC 2.6.1.11
   2-Oxoglutarate + N-Acetylornithine ⇌ L-Glutamate + N-Acetyl-L-glutamate 5-semialdehyde  (cytoplasm)
   Genes: Cau_ji_chr_1636
   Note: Included by getKEGGModelForOrganism (using HMMs)

21. LysW-L-ornithine:2-oxoglutarate 5-aminotransferase (R10932), EC 2.6.1.-
   L-Glutamate + LysW-L-glutamate 5-semialdehyde ⇌ 2-Oxoglutarate + LysW-L-ornithine  (cytoplasm)
   Genes: Cau_ji_chr_1636
   Note: Included by getKEGGModelForOrganism (using HMMs)